Ruminococcus lactaris ATCC 29176 (cgj-tang/MAMBO_MCMC_run): Cofactor and Prosthetic Group Biosynthesis
Organism: [Ruminococcus] lactaris ATCC 29176
64 reactions and 57 genes.
The model file names no subsystems; reactions are grouped by the subsystem or pathway that their identifiers have in BiGG, VMH, KEGG or MetaCyc, so a group may be only a fragment of its pathway.

1. acyl-carrier protein synthase, EC 2.7.8.7
   apoprotein + Coenzyme A -> acyl carrier protein + proton + adenosine 3',5'-bismonophosphate(4-)  (cytosol)

2. adenosylcobyric acid synthase (glutamine-hydrolysing), EC 6.3.5.10
   Adenosyl cobyrinate diamide + 4 ATP + 4 L-glutamine + 4 Water -> adenosyl-cobyric acid + 4 ADP + 4 L-glutamate(1-) + 4 proton + 4 hydrogenphosphate  (cytosol)
   Genes: 0000000.0.peg.1235

3. dihydrofolate synthase, EC 6.3.2.12
   ATP + Dihydropteroate + L-glutamate(1-) -> ADP + 7,8-Dihydrofolate + proton + hydrogenphosphate  (cytosol)
   Genes: (0000000.0.peg.1246 and 0000000.0.peg.2024) or (0000000.0.peg.1246 and 0000000.0.peg.2024)

4. dihydrofolate reductase, EC 1.5.1.3
   7,8-Dihydrofolate + proton + Nicotinamide adenine dinucleotide phosphate - reduced <-> Nicotinamide adenine dinucleotide phosphate + 5,6,7,8-Tetrahydrofolate  (cytosol)
   Genes: 0000000.0.peg.2323

5. Glutamyl-tRNA synthetase, EC 6.1.1.17
   ATP + L-glutamate(1-) + tRNA (Glu) -> AMP + L-Glutamyl-tRNA(Glu) + Diphosphate  (cytosol)
   Genes: 0000000.0.peg.451

6. glutamyl-tRNA reductase, EC 1.2.1.70
   L-Glutamyl-tRNA(Glu) + proton + Nicotinamide adenine dinucleotide phosphate - reduced -> L-Glutamate 1-semialdehyde + Nicotinamide adenine dinucleotide phosphate + tRNA (Glu)  (cytosol)

7. glutamate-1-semialdehyde aminotransferase, EC 5.4.3.8
   L-Glutamate 1-semialdehyde <-> 5-Amino-4-oxopentanoate  (cytosol)

8. porphobilinogen synthase, EC 4.2.1.24
   2 5-Amino-4-oxopentanoate -> 2 Water + proton + Porphobilinogen  (cytosol)

9. hydroxymethylbilane synthase, EC 4.3.1.8
   Water + 4 Porphobilinogen -> Hydroxymethylbilane + 4 Ammonium  (cytosol)

10. uroporphyrinogen-III synthase, EC 4.2.1.75
   Hydroxymethylbilane -> Water + Uroporphyrinogen III  (cytosol)

11. uroporphyrinogen methyltransferase, EC 2.1.1.107
   2 S-Adenosyl-L-methionine + Uroporphyrinogen III -> 2 S-Adenosyl-L-homocysteine + dihydrosirohydrochlorin + proton  (cytosol)

12. sirohydrochlorin dehydrogenase (NAD), EC 1.3.1.76, 2.1.1.107
   dihydrosirohydrochlorin + Nicotinamide adenine dinucleotide -> proton + Nicotinamide adenine dinucleotide - reduced + sirohydrochlorin  (cytosol)

13. O-Phospho-4-hydroxy-L-threonine:2-oxoglutarate aminotransferase, EC 2.6.1.52
   L-glutamate(1-) + 2-Oxo-3-hydroxy-4-phosphobutanoate <-> 2-Oxoglutarate + O-Phospho-4-hydroxy-L-threonine  (cytosol)
   Genes: 0000000.0.peg.1023

14. 4-Hydroxy-L-threonine synthase, EC 4.2.3.1
   Water + O-Phospho-4-hydroxy-L-threonine -> 4-Hydroxy-L-threonine + hydrogenphosphate  (cytosol)
   Genes: 0000000.0.peg.496

15. 4-amino-2-methyl-5-phosphomethylpyrimidine synthetase
   5-amino-1-(5-phospho-D-ribosyl)imidazole + Water + Nicotinamide adenine dinucleotide -> 4-Amino-2-methyl-5-phosphomethylpyrimidine + 2 Formate + 3 proton + Nicotinamide adenine dinucleotide - reduced  (cytosol)
   Genes: 471875.6.peg.816

16. phosphomethylpyrimidine kinase, EC 2.7.4.7
   4-Amino-2-methyl-5-phosphomethylpyrimidine + ATP -> 2-Methyl-4-amino-5-hydroxymethylpyrimidine diphosphate + ADP  (cytosol)
   Genes: 0000000.0.peg.815

17. thiamine-phosphate diphosphorylase, EC 2.5.1.3
   2-Methyl-4-amino-5-hydroxymethylpyrimidine diphosphate + 4-Methyl-5-(2-phosphoethyl)-thiazole + proton -> Diphosphate + Thiamin monophosphate  (cytosol)
   Genes: 0000000.0.peg.415

18. thiamine-phosphate kinase, EC 2.7.4.16
   ATP + Thiamin monophosphate -> ADP + Thiamine diphosphate  (cytosol)
   Genes: 0000000.0.peg.739

19. aspartate 1-decarboxylase, EC 4.1.1.15
   L-aspartate(1-) + proton -> beta-alanine + carbon dioxide  (cytosol)
   Genes: 0000000.0.peg.2070

20. pantothenate synthase, EC 6.3.2.1
   beta-alanine + ATP + (R)-Pantoate -> AMP + proton + (R)-Pantothenate + Diphosphate  (cytosol)
   Genes: 0000000.0.peg.2069

21. pantothenate kinase, EC 2.7.1.33
   ATP + (R)-Pantothenate -> D-4'-Phosphopantothenate + ADP + proton  (cytosol)
   Genes: 0000000.0.peg.1302

22. L-aspartate oxidase, EC 1.4.3.16
   L-aspartate(1-) + Fumarate -> proton + Iminoaspartate + Succinate  (cytosol)

23. quinolinate synthase, EC 4.1.99.-
   Dihydroxyacetone phosphate + Iminoaspartate -> 2 Water + hydrogenphosphate + quinolinate(2-)  (cytosol)
   Genes: 0000000.0.peg.1127

24. nicotinate-nucleotide diphosphorylase (carboxylating), EC 2.4.2.19
   2 proton + 5-Phospho-alpha-D-ribose 1-diphosphate + quinolinate(2-) -> carbon dioxide + Nicotinate D-ribonucleotide + Diphosphate  (cytosol)
   Genes: 0000000.0.peg.1125

25. Nicotinate-nucleotide dimethylbenzimidazole phosphoribosyltransferase, EC 2.4.2.21
   5,6-Dimethylbenzimidazole + Nicotinate D-ribonucleotide -> N1-(5-Phospho-alpha-D-ribosyl)-5,6-dimethylbenzimidazole + proton + Nicotinate  (cytosol)
   Genes: 0000000.0.peg.1229

26. alpha-ribazole 5-phosphate phosphatase, EC 3.1.3.-
   N1-(5-Phospho-alpha-D-ribosyl)-5,6-dimethylbenzimidazole + Water -> hydrogenphosphate + N1-(alpha-D-ribosyl)-5,6-dimethylbenzimidazole  (cytosol)
   Genes: 0000000.0.peg.1231

27. Adenosylcobalamin 5-phosphate synthase, EC 3.1.3.73
   Adenosine-GDP-cobinamide + N1-(alpha-D-ribosyl)-5,6-dimethylbenzimidazole -> Adenosylcobalamin + GMP + proton  (cytosol)
   Genes: 0000000.0.peg.1230

28. cob(I)alamin adenosyltransferase, EC 2.5.1.17
   ATP + Cob(I)alamin + proton <-> Adenosylcobalamin + triphosphate(5-)  (cytosol)
   Genes: 0000000.0.peg.1217

29. Cobinamide adenyltransferase, EC 2.5.1.17
   ATP + Cobinamide + proton <-> Adenosyl cobinamide + triphosphate(5-)  (cytosol)
   Genes: 0000000.0.peg.1217

30. Adenosyl cobinamide kinase, EC 2.7.1.156
   Adenosyl cobinamide + ATP -> Adenosyl cobinamide phosphate + ADP + proton  (cytosol)
   Genes: 0000000.0.peg.1241

31. Adenosyl cobinamide phosphate guanyltransferase, EC 2.7.1.156
   Adenosyl cobinamide phosphate + GTP + proton -> Adenosine-GDP-cobinamide + Diphosphate  (cytosol)
   Genes: 0000000.0.peg.1241

32. L-aspartate oxidase, EC 1.4.3.16
   L-aspartate(1-) + O2 -> Hydrogen peroxide + proton + Iminoaspartate  (cytosol)
   Genes: 0000000.0.peg.1126

33. Biotin synthase, EC 2.8.1.6
   S-Adenosyl-L-methionine + Dethiobiotin + Sulfur -> Biotin + 5-Deoxyadenosine + proton + L-methionine  (cytosol)
   Genes: 0000000.0.peg.623

34. precorrin-2 C20-methyltransferase, EC 2.1.1.130
   S-Adenosyl-L-methionine + cobalt-precorrin 2 -> S-Adenosyl-L-homocysteine + cobalt-precorrin 3 + proton  (cytosol)
   Genes: 0000000.0.peg.1219

35. precorrin-3B C17-methyltransferase, EC 2.1.1.131
   S-Adenosyl-L-methionine + cobalt-precorrin 3 -> S-Adenosyl-L-homocysteine + cobalt-precorrin 4  (cytosol)
   Genes: 0000000.0.peg.1221

36. precorrin-6A reductase, EC 1.3.1.54
   cobalt-precorrin 6 + proton + Nicotinamide adenine dinucleotide phosphate - reduced -> cobalt-dihydro-precorrin 6 + Nicotinamide adenine dinucleotide phosphate  (cytosol)
   Genes: 0000000.0.peg.1216

37. coproporphyrinogen oxidase (O2 required), EC 1.3.3.3
   Coproporphyrinogen III + 2 proton + O2 -> 2 carbon dioxide + 2 Water + Protoporphyrinogen IX  (cytosol)
   Genes: 0000000.0.peg.1088

38. dephospho-CoA kinase, EC 2.7.1.24
   ATP + Dephospho-CoA -> ADP + Coenzyme A + proton  (cytosol)
   Genes: 0000000.0.peg.485

39. 1-deoxy-D-xylulose 5-phosphate synthase, EC 4.1.3.37
   Glyceraldehyde 3-phosphate + proton + pyruvate -> carbon dioxide + 1-deoxy-D-xylulose 5-phosphate  (cytosol)
   Genes: 0000000.0.peg.1006 or 0000000.0.peg.970

40. thiazole phosphate synthesis
   ATP + L-cysteine + 1-deoxy-D-xylulose 5-phosphate + L-tyrosine -> 4-Hydroxy-benzyl alcohol + 4-Methyl-5-(2-phosphoethyl)-thiazole + L-alanine + AMP + carbon dioxide + Water + proton + Diphosphate  (cytosol)
   Genes: (0000000.0.peg.1551 and 0000000.0.peg.416 and 0000000.0.peg.417 and 0000000.0.peg.418 and 0000000.0.peg.419) or (0000000.0.peg.2358 and 0000000.0.peg.416 and 0000000.0.peg.417 and 0000000.0.peg.418 and 0000000.0.peg.419) or (0000000.0.peg.416 and 0000000.0.peg.417 and 0000000.0.peg.418 and 0000000.0.peg.419 and 0000000.0.peg.465)

41. Erythrose 4-phosphate dehydrogenase, EC 1.2.1.72
   D-Erythrose 4-phosphate + Water + Nicotinamide adenine dinucleotide <-> 4-Phospho-D-erythronate + 2 proton + Nicotinamide adenine dinucleotide - reduced  (cytosol)
   Genes: 0000000.0.peg.469

42. GTP cyclohydrolase I, EC 3.5.4.16
   GTP + Water -> 7,8-dihydroneopterin 3'-triphosphate(4-) + Formate + proton  (cytosol)
   Genes: 0000000.0.peg.1247 or 0000000.0.peg.2149

43. GTP diphosphokinase, EC 2.7.6.5
   ATP + GTP -> AMP + Guanosine 3-diphosphate 5-triphosphate + proton  (cytosol)
   Genes: 0000000.0.peg.2014 or 0000000.0.peg.2311 or 0000000.0.peg.556

44. hydroxymethylpyrimidine kinase (ATP), EC 2.7.1.49
   4-Amino-5-hydroxymethyl-2-methylpyrimidine + ATP -> 4-Amino-2-methyl-5-phosphomethylpyrimidine + ADP + proton  (cytosol)
   Genes: 0000000.0.peg.815

45. 2-C-methyl-D-erythritol 4-phosphate cytidylyltransferase, EC 2.7.7.60
   2-C-methyl-D-erythritol 4-phosphate + CTP + proton -> 4-(cytidine 5-diphospho)-2-C-methyl-D-erythritol + Diphosphate  (cytosol)
   Genes: 0000000.0.peg.517

46. 4-(cytidine 5-diphospho)-2-C-methyl-D-erythritol kinase, EC 2.7.1.148
   4-(cytidine 5-diphospho)-2-C-methyl-D-erythritol + ATP -> 2-phospho-4-(cytidine 5-diphospho)-2-C-methyl-D-erythritol + ADP + proton  (cytosol)
   Genes: 0000000.0.peg.847

47. 2-C-methyl-D-erythritol 2,4-cyclodiphosphate synthase, EC 4.6.1.12
   2-phospho-4-(cytidine 5-diphospho)-2-C-methyl-D-erythritol -> 2-C-methyl-D-erythritol 2,4-cyclodiphosphate + CMP  (cytosol)
   Genes: 0000000.0.peg.668

48. 2C-methyl-D-erythritol 2,4 cyclodiphosphate dehydratase, EC 1.17.7.1
   2-C-methyl-D-erythritol 2,4-cyclodiphosphate + Nicotinamide adenine dinucleotide - reduced -> 1-hydroxy-2-methyl-2-(E)-butenyl 4-diphosphate + Water + Nicotinamide adenine dinucleotide  (cytosol)
   Genes: 0000000.0.peg.642

49. 1-hydroxy-2-methyl-2-(E)-butenyl 4-diphosphate reductase (dmpp), EC 1.17.1.2
   1-hydroxy-2-methyl-2-(E)-butenyl 4-diphosphate + proton + Nicotinamide adenine dinucleotide - reduced -> Dimethylallyl diphosphate + Water + Nicotinamide adenine dinucleotide  (cytosol)
   Genes: 0000000.0.peg.2260 and 0000000.0.peg.2261

50. dimethylallyltranstransferase, EC 2.5.1.1
   Dimethylallyl diphosphate + Isopentenyl diphosphate -> Geranyl diphosphate + Diphosphate  (cytosol)
   Genes: 0000000.0.peg.1007

51. geranyltranstransferase, EC 2.5.1.10
   Geranyl diphosphate + Isopentenyl diphosphate -> Farnesyl diphosphate + Diphosphate  (cytosol)
   Genes: 0000000.0.peg.1007

52. Undecaprenyl diphosphate synthase, EC 2.5.1.31
   Farnesyl diphosphate + 8 Isopentenyl diphosphate -> 8 Diphosphate + Undecaprenyl diphosphate  (cytosol)

53. isopentenyl-diphosphate D-isomerase, EC 5.3.3.2
   Isopentenyl diphosphate <-> Dimethylallyl diphosphate  (cytosol)
   Genes: 0000000.0.peg.1541

54. 1-hydroxy-2-methyl-2-(E)-butenyl 4-diphosphate reductase (ipdp), EC 1.17.1.2
   1-hydroxy-2-methyl-2-(E)-butenyl 4-diphosphate + proton + Nicotinamide adenine dinucleotide - reduced -> Water + Isopentenyl diphosphate + Nicotinamide adenine dinucleotide  (cytosol)
   Genes: 0000000.0.peg.2260 and 0000000.0.peg.2261

55. 3-methyl-2-oxobutanoate hydroxymethyltransferase, EC 2.1.2.11
   3-methyl-2-oxobutanoate + Water + 5,10-Methylenetetrahydrofolate -> 2-Dehydropantoate + 5,6,7,8-Tetrahydrofolate  (cytosol)

56. NAD kinase, EC 2.7.1.23
   ATP + Nicotinamide adenine dinucleotide -> ADP + proton + Nicotinamide adenine dinucleotide phosphate  (cytosol)
   Genes: 0000000.0.peg.1004

57. NAD synthase (nh3), EC 6.3.1.5
   ATP + Deamino-NAD+ + Ammonium -> AMP + proton + Nicotinamide adenine dinucleotide + Diphosphate  (cytosol)
   Genes: 0000000.0.peg.2339

58. phosphopantothenoylcysteine decarboxylase, EC 4.1.1.36
   N-((R)-4-Phosphopantothenoyl)-L-cysteine + proton -> carbon dioxide + Pantetheine 4'-phosphate  (cytosol)
   Genes: 0000000.0.peg.1301

59. guanosine-3,5-bis(diphosphate) 3-diphosphatase, EC 3.1.7.2
   Water + Guanosine 3,5-bis(diphosphate) -> GDP + Diphosphate  (cytosol)
   Genes: 0000000.0.peg.402

60. pyridoxamine kinase, EC 4.2.3.12
   ATP + Pyridoxamine -> ADP + proton + Pyridoxamine 5'-phosphate  (cytosol)
   Genes: 0000000.0.peg.1192

61. pyridoxal kinase, EC 1.4.3.6
   ATP + Pyridoxal -> ADP + proton + Pyridoxal 5'-phosphate  (cytosol)
   Genes: 0000000.0.peg.1192

62. pyridoxine kinase, EC 3.4.2.1
   ATP + Pyridoxine -> ADP + proton + Pyridoxine 5'-phosphate  (cytosol)
   Genes: 0000000.0.peg.1192

63. riboflavin kinase, EC 2.7.1.26
   ATP + Riboflavin -> ADP + FMN + proton  (cytosol)
   Genes: 0000000.0.peg.1916

64. FMN adenylyltransferase, EC 2.7.7.2
   ATP + FMN + proton -> Flavin adenine dinucleotide oxidized + Diphosphate  (cytosol)
   Genes: 0000000.0.peg.1916